AGORA2 Cutibacterium acnes TypeIA2 P acn31: Isoquinoline alkaloid biosynthesis
Organism: Cutibacterium acnes TypeIA2 P acn31
3 reactions and 4 genes.

reaction | equation | compartment | EC | gene rule | PMID
RTCLNOR: (R)-reticuline:NADP+ oxidoreductase | 1,2-Dehydroreticulinium + NADPH <=> NADP+ + (R)-Reticuline | cytosol | - | WP_002525041.1 or WP_002516174.1 | -
SALMMT: S-Adenosyl-L-methionine:unsaturated-phospholipid methyltransferase | S-Adenosyl-L-methionine + Phospholipid olefinic fatty acid <=> S-Adenosyl-L-homocysteine + H+ + Phospholipid methylene fatty acid | cytosol | - | TIA2EST36_RS09565 | -
SAMETOMT: S-adenosyl-L-methionine:myricetin O-methyltransferase | S-Adenosyl-L-methionine + Myricetin <=> S-Adenosyl-L-homocysteine + H+ + 3-O-Methylmyricetin | cytosol | - | WP_002524506.1 | -

Genes: WP_002525041.1, WP_002516174.1, TIA2EST36_RS09565, WP_002524506.1